Organism: Mus musculus
Category: Metabolic
Propagated by homology from PW039707

Description
A triglyceride (TG, triacylglycerol, TAG, or triacylglyceride) is an ester derived from glycerol and three fatty acids. Triglycerides are the main constituents of body fat in humans and other animals, as well as vegetable fat. They are also present in the blood to enable the bidirectional transference of adipose fat and blood glucose from the liver, and are a major component of human skin oils. (Wikipedia) De novo biosynthesis of triglycerides is also known as the phosphatidic acid pathway, and it is mainly associated with the liver and adipose tissue. All membrane-localized enzymes are coloured dark green in the image. First, dihydroxyacetone phosphate (or glycerone phosphate) from glycolysis is used by the cytosolic enzyme glycerol-3-phosphate dehydrogenase [NAD(+)] to synthesize sn-glycerol 3-phosphate. Second, the mitochondrial outer membrane enzyme glycerol-3-phosphate acyltransferase esterifies an acyl-group to the sn-1 position of sn-glycerol 3-phosphate to form 1-acyl-sn-glycerol 3-phosphate (lysophosphatidic acid or LPA). The next three steps are localized to the endoplasmic reticulum membrane. The enzyme 1-acyl-sn-glycerol-3-phosphate acyltransferase converts LPA into phosphatidic acid (1,2-diacyl-sn-glycerol 3-phosphate) by esterifying an acyl-group to the sn-2 position of the glycerol backbone. Next, magnesium-dependent phosphatidate phosphatase catalyzes the conversion of phosphatidic acid into diacylglycerol. Last, the enzyme diacylglycerol O-acyltransferase synthesizes triacylglycerol from diacylglycerol and a fatty acyl-CoA.

Proteins
Glycerol-3-phosphate dehydrogenase [NAD(+)], cytoplasmic (Gpd1, P13707)

Metabolites
Anteisopentacosanoyl-CoA; Coenzyme A; DG(a-25:0/13:0/0:0); Dihydroxyacetone phosphate; Glycerol 3-phosphate; Heneicosanoyl-CoA; Hydrogen Ion; LysoPA(a-25:0/0:0); NAD; NADH; PA(a-25:0/13:0); Phosphate; TG(a-25:0/13:0/21:0); Tridecanoyl-CoA; Water

Reactions among these elements
1. Dihydroxyacetone phosphate + NADH => Glycerol 3-phosphate + NAD; catalyst: Glycerol-3-phosphate dehydrogenase [NAD(+)], cytoplasmic (Gpd1)
2. Anteisopentacosanoyl-CoA + Glycerol 3-phosphate => Coenzyme A + LysoPA(a-25:0/0:0); catalyst: Glycerol-3-phosphate acyltransferase (Gpam)
3. LysoPA(a-25:0/0:0) + Tridecanoyl-CoA => Coenzyme A + PA(a-25:0/13:0); catalyst: 1-Acyl-sn-glycerol-3-phosphate acyltransferase (Agpat2)
4. PA(a-25:0/13:0) + Water => DG(a-25:0/13:0/0:0) + Phosphate; catalyst: Phosphatidate phosphatase (Lpin1)
5. DG(a-25:0/13:0/0:0) + Heneicosanoyl-CoA => TG(a-25:0/13:0/21:0) + Coenzyme A; catalyst: Diacylglycerol O-acyltransferase

Pathway: De Novo Triacylglycerol Biosynthesis TG(a-25:0/13:0/21:0) (PW148432)